One subsystem of UWOPS05-227.2 (cdanielmachado/yeast_36_strains), a genome-scale metabolic model of Saccharomyces cerevisiae S288C: 13 reactions and 73 genes.
The model file names no subsystems; reactions are grouped by the subsystem or pathway that their identifiers have in BiGG, VMH, KEGG or MetaCyc, so a group may be only a fragment of its pathway.

reaction | equation | compartment | EC | gene rule | PMID
ATP synthase  Golgi Apparatus | ADP [golgi apparatus] + 3 H+ [cytosol] + Phosphate [golgi apparatus] => ATP [golgi apparatus] + H2O [golgi apparatus] + 2 H+ [golgi apparatus] | several | 3.6.3.14 | VMA11 [YPL234C] and STV1 [YMR054W] and VMA5 [YKL080W] and VMA16 [YHR026W] and VMA8 [YEL051W] and VMA1 [YDL185W] and VMA2 [YBR127C] and VMA3 [YEL027W] and VMA7 [YGR020C] and VMA10 [YHR039C_A] and VMA6 [YLR447C] and VMA4 [YOR332W] and VMA13 [YPR036W] | -
ATP synthase  mitochondrial | ADP [mitochondria] + 3 H+ [cytosol] + Phosphate [mitochondria] => ATP [mitochondria] + H2O [mitochondria] + 2 H+ [mitochondria] | several | 3.6.3.14 | (ATP4 [YPL078C] and ATP14 [YLR295C] and ATP2 [YJR121W] and ATP5 [YDR298C] and ATP16 [YDL004W] and ATP1 [YBL099W] and ATP6 [Q0085] and ATP8 [Q0080] and OLI1 [Q0130] and ATP3 [YBR039W] and INH1 [YDL181W] and ATP17 [YDR377W] and ATP7 [YKL016C] and ATP18 [YML081C_A] and ATP15 [YPL271W]) or (ATP15 [YPL271W] and ATP19 [YOL077W_A] and ATP14 [YLR295C] and ATP2 [YJR121W] and TIM11 [YDR322C_A] and INH1 [YDL181W] and ATP3 [YBR039W] and OLI1 [Q0130] and ATP8 [Q0080] and ATP6 [Q0085] and ATP1 [YBL099W] and ATP16 [YDL004W] and ATP5 [YDR298C] and ATP17 [YDR377W] and ATP7 [YKL016C] and ATP18 [YML081C_A] and ATP4 [YPL078C] and ATP20 [YPR020W]) | -
ATP synthase  vacuole | ADP [vacuole] + 3 H+ [cytosol] + Phosphate [vacuole] => ATP [vacuole] + H2O [vacuole] + 2 H+ [vacuole] | several | 3.6.3.14 | VMA11 [YPL234C] and VPH1 [YOR270C] and VMA5 [YKL080W] and VMA16 [YHR026W] and VMA8 [YEL051W] and VMA1 [YDL185W] and VMA2 [YBR127C] and VMA3 [YEL027W] and VMA7 [YGR020C] and VMA10 [YHR039C_A] and VMA6 [YLR447C] and VMA4 [YOR332W] and VMA13 [YPR036W] | -
Formate  dehydrogenase  cytosolicmitochondrial | Formate [cytosol] + H+ [cytosol] + Ubiquinone 6 [mitochondria] => CO2 [cytosol] + Ubiquinol 6 [mitochondria] | several | 1.2.2.1 | - | -
Fumarate reductase | FADH2 + Fumarate => FAD + Succinate | mitochondria | 1.3.5.1 | OSM1 [YJR051W] | -
NADH dehydrogenase  cytosolicmitochondrial | H+ [cytosol] + NADH [cytosol] + Ubiquinone 6 [mitochondria] => NAD+ [cytosol] + Ubiquinol 6 [mitochondria] | several | 1.6.99.3 | NDE1 [YMR145C] or NDE2 [YDL085W] | -
NADH dehydrogenase  mitochondrial | H+ + NADH + Ubiquinone 6 => NAD+ + Ubiquinol 6 | mitochondria | 1.6.99.3 | NDI1 [YML120C] or ACP1 [YKL192C] | -
Inorganic diphosphatase | H2O + Diphosphate => H+ + 2 Phosphate | mitochondria | 3.6.1.1 | PPA2 [YMR267W] | -
Succinate dehydrogenase  ubiquinone 6   mitochondrial | FADH2 + Ubiquinone 6 <=> FAD + Ubiquinol 6 | mitochondria | 1.3.5.1 | (SDH2 [YLL041C] and SDH4 [YDR178W] and SDH1 [YKL148C] and SHH3 [YMR118C]) or (SDH1 [YKL148C] and SDH4 [YDR178W] and SDH3 [YKL141W] and SDH2 [YLL041C]) or (SDH2 [YLL041C] and SDH3 [YKL141W] and SDH1 [YKL148C] and SHH4 [YLR164W]) or (SDH3 [YKL141W] and SDH4 [YDR178W] and SDH9 [YJL045W] and SDH2 [YLL041C]) | -
Thioredoxin reductase (NADPH) | H+ + NADPH + Oxidized thioredoxin => NADP+ + Reduced thioredoxin | cytosol | 1.6.4.5, 1.8.1.9 | TRX1 [YLR043C] or (TRR1 [YDR353W] and TRR1 [YDR353W]) or (TRR1 [YDR353W] and TRX2 [YGR209C]) | -
Cytochrome c peroxidase  mitochondrial | 2 Ferrocytochrome c C42H53FeN8O6S2 + Hydrogen peroxide => 2 Ferricytochrome c C42H52FeN8O6S2 + 2 H2O | mitochondria | - | (CCP1 [YKR066C] and CYC1 [YJR048W]) or (CCP1 [YKR066C] and CYC7 [YEL039C]) | -
Ubiquinol 6 cytochrome c reductase | 2 Ferricytochrome c C42H52FeN8O6S2 [mitochondria] + 1.5 H+ [mitochondria] + Ubiquinol 6 [mitochondria] => 2 Ferrocytochrome c C42H53FeN8O6S2 [mitochondria] + 1.5 H+ [cytosol] + Ubiquinone 6 [mitochondria] | several | - | (QCR2 [YPR191W] and QCR8 [YJL166W] and QCR9 [YGR183C] and RIP1 [YEL024W] and COR1 [YBL045C] and COB [Q0105] and QCR7 [YDR529C] and QCR6 [YFR033C] and QCR10 [YHR001W_A] and CYT1 [YOR065W] and CYC7 [YEL039C]) or (QCR2 [YPR191W] and QCR8 [YJL166W] and QCR9 [YGR183C] and RIP1 [YEL024W] and COR1 [YBL045C] and COB [Q0105] and QCR7 [YDR529C] and QCR6 [YFR033C] and QCR10 [YHR001W_A] and CYT1 [YOR065W] and CYC1 [YJR048W]) | -
Cytochrome c oxidase  mitochondrial | 4 Ferrocytochrome c C42H53FeN8O6S2 [mitochondria] + 6 H+ [mitochondria] + O2 [mitochondria] => 4 Ferricytochrome c C42H52FeN8O6S2 [mitochondria] + 2 H2O [mitochondria] + 6 H+ [cytosol] | several | - | (COX7 [YMR256C] and COX12 [YLR038C] and COX6 [YHR051W] and COX4 [YGL187C] and COX3 [Q0275] and COX1 [Q0045] and COX2 [Q0250] and COX9 [YDL067C] and COX13 [YGL191W] and COX5B [YIL111W] and COX8 [YLR395C] and CYC1 [YJR048W]) or (COX5A [YNL052W] and COX8 [YLR395C] and COX6 [YHR051W] and COX4 [YGL187C] and COX3 [Q0275] and COX1 [Q0045] and COX2 [Q0250] and COX9 [YDL067C] and COX13 [YGL191W] and COX12 [YLR038C] and COX7 [YMR256C] and CYC7 [YEL039C]) or (COX5A [YNL052W] and COX8 [YLR395C] and COX6 [YHR051W] and COX4 [YGL187C] and COX3 [Q0275] and COX1 [Q0045] and COX2 [Q0250] and COX9 [YDL067C] and COX13 [YGL191W] and COX12 [YLR038C] and COX7 [YMR256C] and CYC1 [YJR048W]) or (COX7 [YMR256C] and COX12 [YLR038C] and COX6 [YHR051W] and COX4 [YGL187C] and COX3 [Q0275] and COX1 [Q0045] and COX2 [Q0250] and COX9 [YDL067C] and COX13 [YGL191W] and COX5B [YIL111W] and COX8 [YLR395C] and CYC7 [YEL039C]) | -

Genes: VMA11, STV1, VMA5, VMA16, VMA8, VMA1, VMA2, VMA3, VMA7, VMA10, VMA6, VMA4, VMA13, ATP4, ATP14, ATP2, ATP5, ATP16, ATP1, ATP6, ATP8, OLI1, ATP3, INH1, ATP17, ATP7, ATP18, ATP15, ATP19, TIM11, ATP20, VPH1, CCP1, CYC1, CYC7, COX7, COX12, COX6, COX4, COX3, COX1, COX2, COX9, COX13, COX5B, COX8, COX5A, QCR2, QCR8, QCR9, RIP1, COR1, COB, QCR7, QCR6, QCR10, CYT1, OSM1, NDE1, NDE2, NDI1, ACP1, PPA2, SDH2, SDH4, SDH1, SHH3, SDH3, SHH4, SDH9, TRX1, TRR1, TRX2

Subsystem: Oxidative Phosphorylation